Sesquiterpenoid and triterpenoid biosynthesis in Saccharomyces cerevisiae S288C
Subsystem of wProt1 (hongzhonglu/digital_cell_course), a genome-scale metabolic model of Saccharomyces cerevisiae S288C. It holds 3 reactions and 2 genes.
The model file names no subsystems; reactions are grouped by the subsystem or pathway that their identifiers have in BiGG, VMH, KEGG or MetaCyc, so a group may be only a fragment of its pathway.

1. squalene epoxidase (NAD) (No1)
   H+ [endoplasmic reticulum] + NADH [endoplasmic reticulum] + oxygen [endoplasmic reticulum] + squalene [endoplasmic reticulum] + 0.000862664 prot_P32476 [cytoplasm] → (S)-2,3-epoxysqualene [endoplasmic reticulum] + H2O [endoplasmic reticulum] + NAD [endoplasmic reticulum]
   Genes: ERG1 [YGR175C]

2. squalene epoxidase (NADP) (No1)
   H+ [endoplasmic reticulum] + NADPH [endoplasmic reticulum] + oxygen [endoplasmic reticulum] + squalene [endoplasmic reticulum] + 0.000862664 prot_P32476 [cytoplasm] → (S)-2,3-epoxysqualene [endoplasmic reticulum] + H2O [endoplasmic reticulum] + NADP(+) [endoplasmic reticulum]
   Genes: ERG1 [YGR175C]

3. squalene synthase (No1)
   2 farnesyl diphosphate + H+ + NADPH + 0.00016835 prot_P29704 → 2 diphosphate + NADP(+) + squalene  (cytoplasm)
   Genes: ERG9 [YHR190W]